MAGs_co_12129 (ParkinsonLab/ChickenGIT_modeling): L-threonine degradation I
Organism: an organism or community that the file does not name
3 reactions and 2 genes.

reaction | equation | compartment | EC | gene rule | PMID
L-serine ammonia-lyase | L-Serine => NH3 + Pyruvate | cytosol | 4.3.1.17, 4.2.1.13 | - | -
propanoyl-CoA:phosphate propanoyltransferase | Phosphate + Propionyl-CoA <=> CoA + Propionyl phosphate | cytosol | 2.3.1.222 | MAGs_co_12129_fna7_79560_78571 | -
ATP:branched-chain-fatty-acid 1-phosphotransferase | ATP + H+ + Isobutyrate <=> ADP + 2-Methylpropionyl phosphate | cytosol | 2.7.2.7, 2.7.2.1, 2.7.2.15, 2.7.2.14 | MAGs_co_12129_fna7_78549_77356 | -